One subsystem of EMBL GEMs Campylobacter sputorum bv faecalis CCUG 20703, a genome-scale metabolic model of Campylobacter sputorum bv faecalis CCUG 20703: 15 reactions and 17 genes.
The model file names no subsystems; reactions are grouped by the subsystem or pathway that their identifiers have in BiGG, VMH, KEGG or MetaCyc, so a group may be only a fragment of its pathway.

- D-Ribulose 5-phosphate <-> D-Arabinose 5-phosphate in the cytosol. Arabinose-5-phosphate isomerase (EC 5.3.1.13), encoded by WP_089187671.1.
- N-Acetylneuraminate -> N-Acetyl-D-mannosamine + Pyruvate in the cytosol. N-Acetylneuraminate lyase (EC 4.1.3.3), no gene assigned.
- Methanol + Nicotinamide adenine dinucleotide <-> Formaldehyde + H+ + Nicotinamide adenine dinucleotide - reduced in the cytosol. Alcohol dehydrogenase (methanol) (EC 1.1.1.244), encoded by WP_089187731.1.
- H2O + Cyclic diguanosine monophosphate -> H+ + 5-Phosphoguanylyl(3->5)guanosine in the cytosol. 3,5-cyclic-nucleotide phosphodiesterase, encoded by WP_089187621.1 or WP_089187919.1 or WP_089187938.1 or WP_089187975.1 or WP_089188270.1 or WP_089188682.1.
- Glycerol 3-phosphate + Nicotinamide adenine dinucleotide phosphate <-> Dihydroxyacetone phosphate + H+ + Nicotinamide adenine dinucleotide phosphate - reduced in the cytosol. Glycerol-3-phosphate dehydrogenase (NADP) (EC 1.1.1.94), encoded by WP_089181748.1.
- ATP + D-Galactose <-> ADP + Alpha-D-Galactose 1-phosphate + H+ in the cytosol. Galactokinase (EC 2.7.1.6), no gene assigned.
- Alpha-D-Galactose 1-phosphate + UDPglucose <-> D-Glucose 1-phosphate + UDPgalactose in the cytosol. UDPglucose--hexose-1-phosphate uridylyltransferase (EC 2.7.7.12), no gene assigned.
- UDPglucose <-> UDPgalactose in the cytosol. UDPglucose 4-epimerase (EC 5.1.3.2), encoded by WP_089188179.1 or WP_089188438.1 or WP_089188528.1.
- H+ + Hydroxypyruvate + Nicotinamide adenine dinucleotide phosphate - reduced -> (R)-Glycerate + Nicotinamide adenine dinucleotide phosphate in the cytosol. Hydroxypyruvate reductase (NADPH) (EC 1.1.1.81), no gene assigned.
- 2-Phosphoglycolate + H2O -> Glycolate + Phosphate in the cytosol. Phosphoglycolate phosphatase (EC 3.1.3.18), encoded by WP_089188757.1 or WP_089188772.1.
- D-Mannose 1-phosphate <-> D-Mannose 6-phosphate in the cytosol. Phosphomannomutase (EC 5.4.2.8), encoded by WP_089188156.1.
- 2-Oxobutanoate + Coenzyme A + Ferredoxin (oxidized form 4:2) <-> CO2 + H+ + Propanoyl-CoA + Ferredoxin (reduced form 4:2) in the cytosol. Pyruvate synthase, no gene assigned.
- Phosphate + Propanoyl-CoA -> Coenzyme A + Propanoyl phosphate in the cytosol. Phosphate acetyltransferase (EC 2.3.1.8), encoded by WP_089188387.1.
- ADP + Propanoyl phosphate <-> ATP + Propionate (n-C3:0) in the cytosol. Propionate kinase (EC 2.7.2.15), encoded by WP_089188388.1.
- ATP + Coenzyme A + Propionate (n-C3:0) -> ADP + Phosphate + Propanoyl-CoA in the cytosol. Acetate-CoA ligase (ADP-forming) (EC 6.2.1.13), no gene assigned.

Genes: WP_089187671.1, WP_089187731.1, WP_089187621.1, WP_089187919.1, WP_089187938.1, WP_089187975.1, WP_089188270.1, WP_089188682.1, WP_089181748.1, WP_089188757.1, WP_089188772.1, WP_089188156.1, WP_089188388.1, WP_089188387.1, WP_089188179.1, WP_089188438.1, WP_089188528.1

Subsystem: Alternate Carbon Metabolism